Fatty Acid Degradation in an organism or community that the file does not name
Subsystem of SRR9274770.asm1 (Gibbons-Lab/2021_microbiome_course_data), a genome-scale metabolic model of an organism or community that the file does not name. It holds 5 reactions and 7 genes.
The model file names no subsystems; reactions are grouped by the subsystem or pathway that their identifiers have in BiGG, VMH, KEGG or MetaCyc, so a group may be only a fragment of its pathway.

1. Acyl-CoA dehydrogenase (butanoyl-CoA), EC 1.3.1.44, 1.3.1.9, 1.3.99.2
   Crotonoyl-CoA + H+ + NADH => Butanoyl-CoA + NAD+  (cytosol)
   Genes: k79_251_58

2. Acyl-CoA dehydrogenase (hexanoyl-CoA), EC 1.3.1.44
   H+ + Trans-Hex-2-enoyl-CoA + NADH <=> Hexanoyl-CoA (n-C6:0CoA) + NAD+  (cytosol)
   Genes: k79_251_58

3. Acyl-CoA dehydrogenase (octanoyl-CoA), EC 1.3.99.3
   NAD+ + Octanoyl-CoA (n-C8:0CoA) <=> H+ + NADH + Trans-Oct-2-enoyl-CoA  (cytosol)
   Genes: k79_251_58

4. Fatty acid  CoA ligase  tetradecanoate
   ATP + CoA + Tetradecanoate (n-C14:0) => AMP + Diphosphate + Tetradecanoyl-CoA (n-C14:0CoA)  (cytosol)
   Genes: k79_101_39 or k79_129_6 or k79_156_32 or k79_179_52 or k79_73_28 or k79_78_44

5. Acyl-CoA dehydrogenase (tetradecanoyl-CoA), EC 1.3.99.3
   NAD+ + Tetradecanoyl-CoA (n-C14:0CoA) <=> H+ + NADH + Trans-Tetradec-2-enoyl-CoA  (cytosol)
   Genes: k79_251_58

Genes: k79_251_58, k79_101_39, k79_129_6, k79_156_32, k79_179_52, k79_73_28, k79_78_44